AGORA 1.03 Staphylococcus capitis CR0101: Terpenoid backbone biosynthesis
Organism: Staphylococcus capitis CR0101
7 reactions and 5 genes.

reaction | equation | compartment | EC | gene rule | PMID
Dehydrosqualene desaturase (EC 1.14.99.-) | Dehydrosqualene + 3 Flavin adenine dinucleotide oxidized => 4,4-Diaponeurosporene + 3 Flavin adenine dinucleotide reduced | cytosol | - | g.209242.CDS.1129 | -
geranylgeranyltranstransferase | 2-trans,6-trans,10-trans-geranylgeranyl diphosphate(3-) + Isopentenyl diphosphate => all-trans-Pentaprenyl diphosphate + Diphosphate | cytosol | 2.5.1.81 | g.209242.CDS.718 or g.209242.CDS.598 | -
trans-pentaprenyltranstransferase | Isopentenyl diphosphate + all-trans-Pentaprenyl diphosphate => all-trans-Hexaprenyl diphosphate + Diphosphate | cytosol | 2.5.1.- | g.209242.CDS.718 or g.209242.CDS.598 | -
trans-hexaprenyltranstransferase | all-trans-Hexaprenyl diphosphate + Isopentenyl diphosphate => all-trans-Heptaprenyl diphosphate + Diphosphate | cytosol | 2.5.1.- | g.209242.CDS.718 and g.209242.CDS.598 | -
all-trans-Heptaprenyltransferase | all-trans-Heptaprenyl diphosphate + Isopentenyl diphosphate => all-trans-Octaprenyl diphosphate + Diphosphate | cytosol | - | unknown gene | -
2-C-methyl-D-erythritol 4-phosphate cytidylyltransferase | 2-C-methyl-D-erythritol 4-phosphate + CTP + proton => 4-(cytidine 5-diphospho)-2-C-methyl-D-erythritol + Diphosphate | cytosol | 2.7.7.60 | g.209242.CDS.1456 | -
4-(cytidine 5-diphospho)-2-C-methyl-D-erythritol kinase | 4-(cytidine 5-diphospho)-2-C-methyl-D-erythritol + ATP => 2-phospho-4-(cytidine 5-diphospho)-2-C-methyl-D-erythritol + ADP + proton | cytosol | 2.7.1.148 | g.209242.CDS.1037 | -